Cardiolipin Biosynthesis CL(12:0/14:0/18:0/26:1(11Z)) (SMP0005467, PW006265)

Organism: Saccharomyces cerevisiae
Category: Metabolite Pathway / Metabolic

Summary:
The biosynthesis of cardiolipin (CL) begins in the endoplasmic reticulum. Glycerone phosphate interacts with an NADPH resulting in the release of NADP and glycerol 3-phosphate. Glycerol 3-phosphate reacts with glycerol-3-phosphate O-acyltransferase resulting in the release of 1-acyl-sn-glycerol 3-phosphate (lysophosphatidic acid or LysoPA). The resulting compound reacts with an acyl-CoA via lysophosphatidate acyltransferase, resulting in the release of a phosphatidic acid (PA or 1,2-diacyl-sn-glycerol 3-phosphate). Phosphatidic acid is transported to the mitochondrial outer membrane. Once in, it gets transported into the mitochondrial inner membrane. The phosphatidic acid reacts with cytidine triphosphate through a phosphatidate cytidyltransferase resulting in the release of a CDP-diacylglycerol (CDP-DG). The resulting compound reacts with a glycerol 3-phosphate through a CDP-diacylglycerol-glycerol-3-phosphate 3-phosphatidyltransferase resulting in the release of cytidine monophosphate and phosphatidylglycerophosphate (PGP). PGP reacts with phosphatidylglycerophosphatase GEP4 resulting in the release of phosphatidylglycerol (PG). PG reacts with a CDP-DG through a cardiolipin synthase resulting in the release of CL and cytidine monophosphate. Cardiolipin remodelling begins with the removal of an acyl chain to form 1-monolysocardiolipin (1-MLCL) via the lipase Cld1p. This is followed by the enzyme Taz1p transferring an acyl chain from a phospholipid (e.g. phosphatidylcholine) to reform cardiolipin.

Reactions:
1. Hydrogen Ion + Glycerone phosphate + NADPH => NADP + Glycerol 3-phosphate
2. (2E)-Hexadecenoyl-CoA + Glycerol 3-phosphate => Coenzyme A + 1-palmitoylglycerol 3-phosphate; enzyme: Glycerol-3-phosphate O-acyltransferase (GPT2, SCT1)
3. Palmityl-CoA + 1-palmitoylglycerol 3-phosphate => Coenzyme A + PA(12:0/14:0); enzyme: oleoyl-CoA: lysophosphatidate acyltransferase (LOA1, ALE1, TGL4, SLC1, TGL5)
4. Transport: PA(12:0/14:0) [Mitochondrial Outer Membrane] => PA(12:0/14:0) [Inner Membrane]; transporter: Ups1/Mdm35p heterodimer (UPS1, MDM35)
5. Transport: PA(12:0/14:0) [Endoplasmic Reticulum] => PA(12:0/14:0) [Mitochondrial Outer Membrane]; transporter: ERMES COMPLEX (MMM1, MDM12, MDM10, MDM34)
6. Cytidine triphosphate + Hydrogen Ion + PA(12:0/14:0) => CDP-DG(12:0/14:0) + Pyrophosphate; enzyme: Phosphatidate cytidylyltransferase (CDS1, TAM41); EC 2.7.7.41
7. CDP-DG(12:0/14:0) + Glycerol 3-phosphate => Cytidine monophosphate + PGP(16:0/16:0) + Hydrogen Ion; enzyme: CDP-diacylglycerol--glycerol-3-phosphate 3-phosphatidyltransferase (PGS1); EC 2.7.8.5
8. Water + PGP(16:0/16:0) => PG(16:0/16:0) + Phosphate; enzyme: Phosphatidylglycerophosphatase GEP4, mitochondrial (GEP4); EC 3.1.3.27
9. PG(16:0/16:0) + CDP-DG(18:0/26:1(11Z)) => Cytidine monophosphate + Hydrogen Ion + CL(12:0/14:0/18:0/26:1(11Z)); enzyme: Cardiolipin synthase (CMP-forming) (CRD1); EC 2.7.8.41
10. CL(12:0/14:0/18:0/26:1(11Z)) => CL(12:0/14:0/18:0/26:1(11Z)) (the change is not specified)
11. CL(12:0/14:0/18:0/26:1(11Z)) => 1-MLCL(0:0/12:0/14:0/18:0); enzyme: lipase Cldp1 (CENPK1137D_3078)
12. 1-MLCL(0:0/12:0/14:0/18:0) => 2-MLCL(12:0/14:0/18:0/0:0)
13. 2-MLCL(12:0/14:0/18:0/0:0) => 2-MLCL(12:0/14:0/18:0/0:0) (the change is not specified)
14. 2-MLCL(12:0/14:0/18:0/0:0) => CL(12:0/14:0/18:0/26:1(11Z)); enzyme: transacylase Taz1p (CENPK1137D_1833)

Proteins:
Glycerol-3-phosphate O-acyltransferase 2 (GPT2, P36148); Glycerol-3-phosphate O-acyltransferase 1 (SCT1, P32784); acyl-CoA:lyso-phospholipid acyltransferase (ALE1, Q08548); Probable 1-acyl-sn-glycerol-3-phosphate acyltransferase (SLC1, P33333); Lipase 4 (TGL4, P36165); Lysophosphatidic acid:oleoyl-CoA acyltransferase 1 (LOA1, Q06508); Lipase 5 (TGL5, Q12043); CDP-diacylglycerol--glycerol-3-phosphate 3-phosphatidyltransferase (PGS1, P25578); Phosphatidate cytidylyltransferase, mitochondrial (TAM41, P53230); Phosphatidylglycerophosphatase GEP4, mitochondrial (GEP4, P38812); Protein UPS1, mitochondrial (UPS1, Q05776); Mitochondrial distribution and morphology protein 34 (MDM34, P53083); Phosphatidate cytidylyltransferase (CDS1, P38221); Mitochondrial distribution and morphology protein 35 (MDM35, O60200); Maintenance of mitochondrial morphology protein 1 (MMM1, P41800); Mitochondrial distribution and morphology protein 10 (MDM10, P18409); Mitochondrial distribution and morphology protein 12 (MDM12, Q92328); Cardiolipin synthase (CMP-forming) (CRD1, Q07560); lipase Cldp1 (CENPK1137D_3078, N1P9W4); transacylase Taz1p (CENPK1137D_1833, N1NWI7)

Metabolites:
(2E)-Hexadecenoyl-CoA; 1-MLCL(0:0/12:0/14:0/18:0); 1-palmitoylglycerol 3-phosphate; 2-MLCL(12:0/14:0/18:0/0:0); CDP-DG(12:0/14:0); CDP-DG(18:0/26:1(11Z)); CL(12:0/14:0/18:0/26:1(11Z)); Coenzyme A; Cytidine monophosphate; Cytidine triphosphate; Glycerol 3-phosphate; Glycerone phosphate; Hydrogen Ion; NADP; NADPH; PA(12:0/14:0); PG(16:0/16:0); PGP(16:0/16:0); Palmityl-CoA; Phosphate; Pyrophosphate; Water

References:
PMID 8196651, PMID 7961476, PMID 15210723, PMID 7476212, PMID 8789261, PMID 9169874, PMID 11544256, PMID 8196765, PMID 24374639, PMID 7608137, PMID 1332308, PMID 8972579, PMID 8203164